Folate biosynthesis in an organism or community that the file does not name
Subsystem of bin69.mdl (vicru93/Community-scale-metabolic-modelling-in-AD), a genome-scale metabolic model of an organism or community that the file does not name. It holds 11 reactions and 10 genes.
The model file names no subsystems; reactions are grouped by the subsystem or pathway that their identifiers have in BiGG, VMH, KEGG or MetaCyc, so a group may be only a fragment of its pathway.

1. GTP 8,9-hydrolase (rxn00302_c0), EC 3.5.4.16
   H2O + GTP => Formamidopyrimidine nucleoside triphosphate  (cytosol)
   Genes: bin69.fa_assembly.RAST.CDS.1509
   KEGG R00428; MetaNetX MNXR138935

2. formamidopyrimidine nucleoside triphosphate amidohydrolase (rxn03419_c0), EC 3.5.4.16
   H2O + Formamidopyrimidine nucleoside triphosphate <=> Formate + H+ + 2,5-Diaminopyrimidine nucleoside triphosphate  (cytosol)
   Genes: bin69.fa_assembly.RAST.CDS.1509
   KEGG R05046; MetaNetX MNXR138945

3. 2,5-Diaminopyrimidine nucleoside triphosphate mutase (rxn03421_c0), EC 3.5.4.16
   2,5-Diaminopyrimidine nucleoside triphosphate <=> 2,5-Diamino-6-(5'-triphosphoryl-3',4'-trihydroxy-2'-oxopentyl)- amino-4-oxopyrimidine  (cytosol)
   Genes: bin69.fa_assembly.RAST.CDS.1509
   KEGG R05048; MetaNetX MNXR105383

4. 2-Amino-4-hydroxy-6-(erythro-1,2,3-trihydroxypropyl) dihydropteridine triphosphate hydrolase (rxn03174_c0), EC 3.5.4.16
   2,5-Diamino-6-(5'-triphosphoryl-3',4'-trihydroxy-2'-oxopentyl)- amino-4-oxopyrimidine => H2O + 7,8-Dihydroneopterin 3'-triphosphate  (cytosol)
   Genes: bin69.fa_assembly.RAST.CDS.1509 or bin69.fa_assembly.RAST.CDS.48
   KEGG R04639; MetaNetX MNXR105370

5. 2-Amino-4-hydroxy-6-(erythro-1,2,3-trihydroxypropyl) dihydropteridine triphosphate phosphohydrolase (alkaline optimum) (rxn03167_c0), EC 3.1.3.1
   3 H2O + 7,8-Dihydroneopterin 3'-triphosphate => 3 Phosphate + 3 H+ + Dihydroneopterin  (cytosol)
   Genes: bin69.fa_assembly.RAST.CDS.1666_mRNA and bin69.fa_assembly.RAST.CDS.1666 and bin69.fa_assembly.RAST.CDS.155 and bin69.fa_assembly.RAST.CDS.155_mRNA
   KEGG R04620; MetaNetX MNXR139295

6. 2-amino-4-hydroxy-6-(D-erythro-1,2,3-trihydroxypropyl)-7,8-dihydropteridine glycolaldehyde-lyase (rxn02504_c0), EC 4.1.2.25
   Dihydroneopterin => Glycolaldehyde + 6-hydroxymethyl dihydropterin  (cytosol)
   Rhea 10541, 10543; KEGG R03504; MetaNetX MNXR125603

7. ATP:2-amino-4-hydroxy-6-hydroxymethyl-7,8-dihydropteridine 6'-pyrophosphotransferase (rxn02503_c0), EC 2.7.6.3
   ATP + 6-hydroxymethyl dihydropterin => AMP + H+ + 2-Amino-4-hydroxy-6-hydroxymethyl-7-8-dihydropteridinediphosphate  (cytosol)
   Genes: bin69.fa_assembly.RAST.CDS.803_mRNA and bin69.fa_assembly.RAST.CDS.803
   Rhea 11413, 11415; KEGG R03503; MetaNetX MNXR141999, MNXR100694

8. 2-amino-4-hydroxy-6-hydroxymethyl-7,8-dihydropteridine-diphosphate:4-aminobenzoate 2-amino-4-hydroxydihydropteridine-6-methenyltransferase (rxn02201_c0), EC 2.5.1.15
   ABEE + 2-Amino-4-hydroxy-6-hydroxymethyl-7-8-dihydropteridinediphosphate => PPi + H+ + Dihydropteroate  (cytosol)
   Genes: bin69.fa_assembly.RAST.CDS.803_mRNA and bin69.fa_assembly.RAST.CDS.803
   Rhea 19952, 19950; KEGG R03067; MetaNetX MNXR138353, MNXR138241

9. 2-amino-4-hydroxy-6-hydroxymethyl-7,8-dihydropteridine:4-aminobenzoate 2-amino-4-hydroxydihydropteridine-6-methenyltransferase (rxn02200_c0), EC 2.5.1.15
   ABEE + 6-hydroxymethyl dihydropterin <=> H2O + Dihydropteroate  (cytosol)
   Genes: bin69.fa_assembly.RAST.CDS.803_mRNA and bin69.fa_assembly.RAST.CDS.803
   Rhea 30890; KEGG R03066; MetaNetX MNXR139168, MNXR140386

10. 7,8-dihydropteroate:L-glutamate ligase (ADP-forming) (rxn01603_c0), EC 6.3.2.12, 6.3.2.17
   ATP + L-Glutamate + Dihydropteroate => ADP + Phosphate + H+ + Dihydrofolate  (cytosol)
   Rhea 23587, 23585; KEGG R02237; MetaNetX MNXR140043, MNXR138234

11. 7,8-dihydroneopterin 3'-triphosphate acetaldehyde-lyase (6-carboxy-5,6,7,8-tetrahydropterin and triphosphate-forming) (rxn16806_c0), EC 4.1.2.50
   H2O + 7,8-Dihydroneopterin 3'-triphosphate <=> H+ + Acetaldehyde + Triphosphate + 2-amino-4-oxo-3,4,5,6,7,8-hexahydropteridine-6-carboxylate  (cytosol)
   Genes: bin69.fa_assembly.RAST.CDS.740_mRNA and bin69.fa_assembly.RAST.CDS.740
   Rhea 27967, 27969; KEGG R09959; MetaNetX MNXR95095